One subsystem of AA7 (Toepfer-Lab/C7-maize-syncom), a genome-scale metabolic model of an organism or community that the file does not name: 51 reactions and 61 genes.
The model file names no subsystems; reactions are grouped by the subsystem or pathway that their identifiers have in BiGG, VMH, KEGG or MetaCyc, so a group may be only a fragment of its pathway.

reaction | equation | compartment | EC | gene rule | PMID
Acetylornithine deacetylase | N2-Acetyl-L-ornithine + H2O => Acetate + Ornithine | cytosol | 3.5.1.14, 3.5.1.16 | WP_027920889.1 or WP_079226645.1 or WP_079228472.1 or WP_079228764.1 or WP_237772763.1 | -
Ornithine carbamoyltransferase | Carbamoyl phosphate + Ornithine <=> L-Citrulline + H+ + Phosphate | cytosol | 2.1.3.3 | WP_079226779.1 and WP_079229571.1 | -
Argininosuccinate synthase | L-Aspartate + ATP + L-Citrulline => AMP + N(omega)-(L-Arginino)succinate + H+ + Diphosphate | cytosol | 6.3.4.5 | WP_060483998.1 | -
Argininosuccinate lyase | N(omega)-(L-Arginino)succinate <=> L-Arginine + Fumarate | cytosol | 4.3.2.1 | WP_027916957.1 | -
Arginine decarboxylase | L-Arginine + H+ => Agmatine + CO2 | cytosol | 4.1.1.19 | WP_079229854.1 | -
Agmatinase | Agmatine + H2O => Putrescine + Urea | cytosol | 3.5.3.11 | WP_079228932.1 | -
Putrescine acetyltransferase | Acetyl-CoA + Putrescine => N Acetylputrescine + Coenzyme A + H+ | cytosol | 2.3.1.57 | WP_079227925.1 | -
N acetylputrescine oxygen oxireductase  deaminating | N Acetylputrescine + H2O + O2 => Hydrogen peroxide + N4 Acetylaminobutanal + Ammonium | cytosol | 1.4.3.4 | WP_079228552.1 | -
N4 AcetylaminobutanalNAD oxidoreductase | H2O + N4 Acetylaminobutanal + Nicotinamide adenine dinucleotide => 4 Acetamidobutanoate + 2 H+ + Nicotinamide adenine dinucleotide - reduced | cytosol | 1.2.1.3 | WP_027918585.1 or WP_079229766.1 or WP_237772751.1 | -
Putrescine Transaminase | 2-Oxoglutarate + Putrescine => 4-Aminobutanal + L-Glutamate | cytosol | 2.6.1.29, 2.6.1.82 | WP_027919009.1 or WP_079230131.1 | -
Aminobutyraldehyde dehydrogenase | 4-Aminobutanal + H2O + Nicotinamide adenine dinucleotide => 4-Aminobutanoate + 2 H+ + Nicotinamide adenine dinucleotide - reduced | cytosol | 1.2.1.-, 1.2.1.19, 1.2.1.3 | WP_027918585.1 or WP_079228449.1 or WP_079228575.1 or WP_079229501.1 or WP_079230333.1 or WP_079230569.1 or WP_237772751.1 | -
4-aminobutyrate transaminase | 4-Aminobutanoate + 2-Oxoglutarate => L-Glutamate + Succinic semialdehyde | cytosol | 2.6.1.19 | WP_027917645.1 or WP_079228907.1 | -
N-acetylglutamate synthase | Acetyl-CoA + L-Glutamate => N-Acetyl-L-glutamate + Coenzyme A + H+ | cytosol | 2.3.1.1 | WP_079230132.1 | -
Acetylglutamate kinase | N-Acetyl-L-glutamate + ATP => N-Acetyl-L-glutamyl 5-phosphate + ADP | cytosol | 2.7.2.8 | WP_079230326.1 | -
N-acetyl-g-glutamyl-phosphate reductase | N-Acetyl-L-glutamate 5-semialdehyde + Nicotinamide adenine dinucleotide phosphate + Phosphate <=> N-Acetyl-L-glutamyl 5-phosphate + H+ + Nicotinamide adenine dinucleotide phosphate - reduced | cytosol | 1.2.1.38 | WP_060484764.1 or WP_079228705.1 | -
Acetylornithine transaminase | N2-Acetyl-L-ornithine + 2-Oxoglutarate <=> N-Acetyl-L-glutamate 5-semialdehyde + L-Glutamate | cytosol | 2.6.1.11 | WP_079226298.1 or WP_079229202.1 | -
N-acetylornithine deacetylase | N-Acetyl-L-glutamate 5-semialdehyde + H2O => Acetate + L-Glutamate 5-semialdehyde | cytosol | - | WP_027920889.1 or WP_079228472.1 or WP_079228764.1 | -
Ornithine transaminase | 2-Oxoglutarate + Ornithine <=> L-Glutamate 5-semialdehyde + L-Glutamate | cytosol | 2.6.1.13 | WP_079226298.1 | -
Glutamate 5-kinase | ATP + L-Glutamate => ADP + L-Glutamate 5-phosphate | cytosol | 2.7.2.11 | WP_079229781.1 | -
Glutamate 5 semialdehyde dehydrogenase | L-Glutamate 5-phosphate + H+ + Nicotinamide adenine dinucleotide - reduced => L-Glutamate 5-semialdehyde + Nicotinamide adenine dinucleotide + Phosphate | cytosol | 1.2.1.41 | - | -
2-keto-4-methylthiobutyrate transamination | 2-keto-4-methylthiobutyrate + L-Glutamate => 2-Oxoglutarate + L-Methionine | cytosol | 2.6.1.5, 2.6.1.57 | WP_079227063.1 or WP_079228360.1 | -
Succinylornithine transaminase | 2-Oxoglutarate + N2-Succinyl-L-ornithine => L-Glutamate + N2-Succinyl-L-glutamate 5-semialdehyde | cytosol | 2.6.1.81 | WP_079226298.1 or WP_079229202.1 | -
Succinylglutamic semialdehyde dehydrogenase | H2O + Nicotinamide adenine dinucleotide + N2-Succinyl-L-glutamate 5-semialdehyde => 2 H+ + Nicotinamide adenine dinucleotide - reduced + N2-Succinyl-L-glutamate | cytosol | 1.2.1.71 | WP_079229200.1 | -
Succinylglutamate desuccinylase | H2O + N2-Succinyl-L-glutamate => L-Glutamate + Succinate | cytosol | 3.5.1.96 | WP_079229198.1 | -
Succinate-semialdehyde dehydrogenase (NAD) | H2O + Nicotinamide adenine dinucleotide + Succinic semialdehyde => 2 H+ + Nicotinamide adenine dinucleotide - reduced + Succinate | cytosol | 1.2.1.16, 1.2.1.24 | WP_079228011.1 | -
Succinate-semialdehyde dehydrogenase (NADP) | H2O + Nicotinamide adenine dinucleotide phosphate + Succinic semialdehyde => 2 H+ + Nicotinamide adenine dinucleotide phosphate - reduced + Succinate | cytosol | 1.2.1.16, 1.2.1.79 | WP_060486139.1 or WP_079228011.1 or WP_079228575.1 or WP_079229766.1 | -
Spermidine synthase | S-Adenosylmethioninamine + Putrescine => 5-Methylthioadenosine + H+ + Spermidine | cytosol | 2.5.1.16 | WP_152031625.1 | -
Methylthioadenosine nucleosidase | 5-Methylthioadenosine + H2O => 5-Methylthio-D-ribose + Adenine | cytosol | 3.2.2.16, 3.2.2.9 | WP_079228211.1 | -
5-methylthioribose kinase | 5-Methylthio-D-ribose + ATP => 5-Methylthio-5-deoxy-D-ribose 1-phosphate + ADP + H+ | cytosol | 2.7.1.100 | - | -
5-methylthioribose-1-phosphate isomerase | 5-Methylthio-5-deoxy-D-ribose 1-phosphate <=> 5-Methylthio-5-deoxy-D-ribulose 1-phosphate | cytosol | 5.3.1.23 | WP_079226948.1 | -
Glutathionylspermidine synthetase | ATP + Reduced glutathione + Spermidine => ADP + Glutathionylspermidine + H+ + Phosphate | cytosol | 6.3.1.8, 6.3.1.9 | WP_079227180.1 | -
Glutathionylspermidine amidase | Glutathionylspermidine + H2O => Reduced glutathione + Spermidine | cytosol | 3.5.1.-, 3.5.1.78 | WP_079227180.1 | -
Arginine deiminase | L-Arginine + H2O => L-Citrulline + Ammonium | cytosol | 3.5.3.6 | WP_079229570.1 | -
Ornithine carbamoyltransferase  catabolic | L-Citrulline + H+ + Phosphate => Carbamoyl phosphate + Ornithine | cytosol | - | WP_079229571.1 | -
Ornithine cyclodeaminase | Ornithine <=> Ammonium + L-Proline | cytosol | 4.3.1.12 | WP_079227204.1 or WP_079228541.1 | -
Proline dehydrogenase | Flavin adenine dinucleotide oxidized + L-Proline => 1-Pyrroline-5-carboxylate + Flavin adenine dinucleotide reduced + H+ | cytosol | 1.5.-.-, 1.5.99.8 | WP_079229956.1 | -
1-pyrroline-5-carboxylate dehydrogenase | 1-Pyrroline-5-carboxylate + 2 H2O + Nicotinamide adenine dinucleotide => L-Glutamate + H+ + Nicotinamide adenine dinucleotide - reduced | cytosol | 1.2.1.88, 1.5.1.12 | WP_079229956.1 | -
Pyrroline-5-carboxylate reductase | 1-Pyrroline-5-carboxylate + 2 H+ + Nicotinamide adenine dinucleotide phosphate - reduced => Nicotinamide adenine dinucleotide phosphate + L-Proline | cytosol | 1.5.1.2 | WP_079230057.1 | -
PROR | L-Proline <=> D-Proline | cytosol | - | - | -
Ornithine Decarboxylase | H+ + Ornithine => CO2 + Putrescine | cytosol | 4.1.1.17 | WP_025337787.1 | -
Arginine racemase | L-Arginine <=> D-Arginine | cytosol | - | - | -
L Arginine pyruvate transaminase | L-Arginine + Pyruvate <=> 2-Oxoarginine + L-Alanine | cytosol | 2.6.1.84 | WP_079228576.1 | -
Oxoarginine decarboxylase | 2-Oxoarginine + H+ => CO2 + 4-Guanidinobutanal | cytosol | 4.1.1.75 | WP_079226710.1 or WP_079228577.1 | -
4 Guanidinobutanoate | 4-Guanidinobutanal + H2O + Nicotinamide adenine dinucleotide => 4 Guanidinobutanoate + 2 H+ + Nicotinamide adenine dinucleotide - reduced | cytosol | 1.2.1.54 | WP_079230333.1 | -
4-Guanidinobutanoate amidinohydrolase | 4 Guanidinobutanoate + H2O => 4-Aminobutanoate + Urea | cytosol | 3.5.3.7 | WP_012315641.1 or WP_027596333.1 | -
Arginine succinyltransferase | L-Arginine + Succinyl-CoA => Coenzyme A + H+ + N2-Succinyl-L-arginine | cytosol | 2.3.1.109 | WP_027921093.1 and WP_079229201.1 | -
Succinylarginine dihydrolase | 2 H2O + 2 H+ + N2-Succinyl-L-arginine => CO2 + 2 Ammonium + N2-Succinyl-L-ornithine | cytosol | 3.5.3.23 | WP_079229199.1 | -
Adenosylmethionine decarboxylase | S-Adenosyl-L-methionine + H+ => S-Adenosylmethioninamine + CO2 | cytosol | 4.1.1.50 | - | -
Aminopeptidase (pro-gly) | H2O + L-Prolinylglycine => Glycine + L-Proline | cytosol | - | WP_079227095.1 or WP_079227384.1 or WP_079229583.1 | -
Arginine decarboxylase | L-Arginine + H+ => Agmatine + CO2 | periplasm | 4.1.1.19 | WP_079229854.1 | -
Carbamoyl-phosphate synthase (glutamine-hydrolysing) | 2 ATP + L-Glutamine + H2O + Bicarbonate => 2 ADP + Carbamoyl phosphate + L-Glutamate + 2 H+ + Phosphate | cytosol | 6.3.5.5 | WP_003249935.1 and WP_079226470.1 | -

Subsystem: Arginine and proline metabolism